Pathway: Metabolic pathways - Ovis aries (sheep) (part 13 of 15)
KEGG pathway oas01100
Organism: Ovis aries (sheep) (Eukaryotes > Animals > Mammals > Artiodactyla)
The steps and any description are KEGG's general ones. This genome's genes are matched to them by orthology.

Further reactions
  beta-Alanyl-L-arginine <=> beta-Alanine. ATP + L-Arginine + beta-Alanine <=> ADP + Orthophosphate + beta-Alanyl-L-arginine (R00912, EC 6.3.2.11). Catalysed by carnosine synthase: CARNS1.
  P1,P4-Bis(5'-uridyl) tetraphosphate <=> UTP. P1,P4-Bis(5'-uridyl) tetraphosphate + H2O <=> UTP + UMP (R00969, EC 3.6.1.17). Catalysed by bis(5'-nucleosidyl)-tetraphosphatase: NUDT2.
  Dolichyl phosphate D-mannose <=> GDP-mannose + Dolichyl phosphate. GDP-mannose + Dolichyl phosphate <=> GDP + Dolichyl phosphate D-mannose (R01009, EC 2.4.1.83). Catalysed by dolichol-phosphate mannosyltransferase: DPM1 (101122969); dolichol phosphate-mannose biosynthesis regulatory protein: DPM2; dolichol-phosphate mannosyltransferase subunit 3: DPM3 (101116108).
  D-Ribose <=> D-Ribose 5-phosphate. ATP + D-Ribose <=> ADP + D-Ribose 5-phosphate (R01051, EC 2.7.1.15). Catalysed by ribokinase: RBKS (101120994).
  ADP-ribose <=> D-Ribose 5-phosphate. ADP-ribose + H2O <=> AMP + D-Ribose 5-phosphate (R01054, EC 3.6.1.13, 3.6.1.53). Catalysed by manganese-dependent ADP-ribose/CDP-alcohol diphosphatase: ADPRM (101113772); ADP-ribose diphosphatase / 8-oxo-dGDP phosphatase / ADP-D-ribose pyrophosphorylase: NUDT5 (101117779); ADP-ribose diphosphatase: NUDT9 (100529154).
  Histamine <=> L-Histidine. L-Histidine <=> Histamine + CO2 (R01167, EC 4.1.1.22). Catalysed by histidine decarboxylase: HDC (101108052).
  P1,P4-Bis(5'-guanosyl) tetraphosphate <=> GTP. P1,P4-Bis(5'-guanosyl) tetraphosphate + H2O <=> GTP + GMP (R01232, EC 3.6.1.17). Catalysed by bis(5'-nucleosidyl)-tetraphosphatase: NUDT2.
  2-Oxosuccinamate <=> Oxaloacetate. 2-Oxosuccinamate + H2O <=> Oxaloacetate + Ammonia (R00348, EC 3.5.1.3). Catalysed by omega-amidase: NIT2.
  Acyl-[acyl-carrier protein] <=> trans-2,3-Dehydroacyl-[acyl-carrier protein]. Acyl-[acyl-carrier protein] + NADP+ <=> trans-2,3-Dehydroacyl-[acyl-carrier protein] + NADPH + H+ (R01404, EC 1.3.1.-). Catalysed by fatty acid synthase, animal type: FASN; mitochondrial enoyl-[acyl-carrier protein] reductase / trans-2-enoyl-CoA reductase: MECR.
  D-Xylose <=> D-Xylonolactone. D-Xylose + NADP+ <=> D-Xylonolactone + NADPH + H+ (R01430, EC 1.1.1.179). Catalysed by dihydrodiol dehydrogenase / D-xylose 1-dehydrogenase (NADP): DHDH (101103175).
  D-Xylose <=> Xylitol. Xylitol + NADP+ <=> D-Xylose + NADPH + H+ (R01431, EC 1.1.1.21). Catalysed by aldehyde reductase: 101102371, 101107697, AKR1B1.
  Cob(I)alamin <=> Cobamide coenzyme. ATP + Cob(I)alamin <=> Triphosphate + Cobamide coenzyme (R01492, EC 2.5.1.17). Catalysed by cob(I)alamin adenosyltransferase: MMAB.
  Deoxycytidine <=> dCMP. dCMP + H2O <=> Deoxycytidine + Orthophosphate (R01664, EC 3.1.3.5, 3.1.3.89). Catalysed by 5'-nucleotidase: NT5C1B, NT5DC4, NT5C2, NT5M, NT5C1A, NT5C; 5'-deoxynucleotidase: HDDC2; 5'-nucleotidase: NT5E.
  Deoxycytidine <=> dCMP. ATP + Deoxycytidine <=> ADP + dCMP (R01666, EC 2.7.1.74). Catalysed by deoxycitidine/deoxyadenosine/deoxyguanosine kinase: DCK.
  Butanoic acid <=> Butanoyl-CoA. ATP + Butanoic acid + CoA <=> AMP + Diphosphate + Butanoyl-CoA (R01176, EC 6.2.1.2). Catalysed by medium-chain acyl-CoA synthetase: ACSM5 (101112785), ACSM2B (101120131), 101120794, ACSM3 (101121307); medium-chain acyl-CoA ligase / lipoate-activating enzyme: ACSM1 (101120375).
  Pyridoxal <=> 4-Pyridoxate. Pyridoxal + Oxygen + H2O <=> 4-Pyridoxate + Hydrogen peroxide (R01709, EC 1.2.3.1). Catalysed by aldehyde oxidase: 101102548, 101104557, 101104808.
  Pyridoxal <=> Pyridoxamine. Pyridoxamine + H2O + Oxygen <=> Pyridoxal + Ammonia + Hydrogen peroxide (R01710, EC 1.4.3.5). Catalysed by pyridoxamine 5'-phosphate oxidase: PNPO.
  Pyridoxal <=> Pyridoxine. Pyridoxine + Oxygen <=> Pyridoxal + Hydrogen peroxide (R01711, EC 1.4.3.5). Catalysed by pyridoxamine 5'-phosphate oxidase: PNPO.
  (R)-S-Lactoylglutathione <=> (R)-Lactate. (R)-S-Lactoylglutathione + H2O <=> Glutathione + (R)-Lactate (R01736, EC 3.1.2.6). Catalysed by hydroxyacylglutathione hydrolase: HAGH (101113118).
  D-Sorbitol <=> alpha-D-Glucose. D-Sorbitol + NADP+ <=> alpha-D-Glucose + NADPH + H+ (R01787, EC 1.1.1.21). Catalysed by aldehyde reductase: 101102371, 101107697, AKR1B1.
  Sedoheptulose <=> Sedoheptulose 7-phosphate. ATP + Sedoheptulose <=> ADP + Sedoheptulose 7-phosphate (R01844, EC 2.7.1.14). Catalysed by sedoheptulokinase: SHPK (101122289).
  D-Glucosamine <=> D-Glucosamine 6-phosphate. ATP + D-Glucosamine <=> ADP + D-Glucosamine 6-phosphate (R01961, EC 2.7.1.1). Catalysed by hexokinase: HK1, HK2, HKDC1, HK3.
  Histamine <=> Imidazole-4-acetaldehyde. Histamine + Oxygen + H2O <=> Imidazole-4-acetaldehyde + Ammonia + Hydrogen peroxide (R02150, EC 1.4.3.22). Catalysed by diamine oxidase: AOC1.
  Imidazole-4-acetaldehyde <=> Imidazole-4-acetate. Imidazole-4-acetaldehyde + NAD+ + H2O <=> Imidazole-4-acetate + NADH + H+ (R04065, EC 1.2.1.3). Catalysed by aldehyde dehydrogenase (NAD+): ALDH1B1, ALDH16A1, ALDH2, ALDH3A2; aldehyde dehydrogenase family 9 member A1: ALDH9A1; aldehyde dehydrogenase family 7 member A1: ALDH7A1.
  Histamine <=> N-Methylhistamine. S-Adenosyl-L-methionine + Histamine <=> S-Adenosyl-L-homocysteine + N-Methylhistamine (R02155, EC 2.1.1.8). Catalysed by histamine N-methyltransferase: HNMT (101102876).
  N-Methylhistamine <=> Methylimidazole acetaldehyde. N-Methylhistamine + H2O + Oxygen <=> Methylimidazole acetaldehyde + Ammonia + Hydrogen peroxide (R04674, EC 1.4.3.22, 1.4.3.4). Catalysed by monoamine oxidase: MAOA, MAOB; diamine oxidase: AOC1.
  Methylimidazole acetaldehyde <=> Methylimidazoleacetic acid. Methylimidazole acetaldehyde + NAD+ + H2O <=> Methylimidazoleacetic acid + NADH + H+ (R04996, EC 1.2.1.5). Catalysed by aldehyde dehydrogenase (NAD(P)+): ALDH3A1, 101111922, ALDH3B1.
  5alpha-Pregnane-3,20-dione <=> Progesterone. 5alpha-Pregnane-3,20-dione + NADP+ <=> Progesterone + NADPH + H+ (R02208, EC 1.3.1.22). Catalysed by 3-oxo-5-alpha-steroid 4-dehydrogenase 1: SRD5A1; 3-oxo-5-alpha-steroid 4-dehydrogenase 2: SRD5A2; 3-oxo-5-alpha-steroid 4-dehydrogenase 3 / polyprenol reductase: SRD5A3.
  Prostaglandin H2 <=> Prostaglandin G2. Prostaglandin H2 + Acceptor + H2O <=> Prostaglandin G2 + Reduced acceptor (R00073, EC 1.14.99.1). Catalysed by prostaglandin-endoperoxide synthase 1: PTGS1 (443551); prostaglandin-endoperoxide synthase 2: PTGS2 (443460).
  Prostaglandin G2 <=> Arachidonate. Arachidonate + 2 Oxygen <=> Prostaglandin G2 (R01590, EC 1.14.99.1). Catalysed by prostaglandin-endoperoxide synthase 1: PTGS1; prostaglandin-endoperoxide synthase 2: PTGS2.
  Arachidonate <=> Phosphatidylcholine. Phosphatidylcholine + H2O <=> 1-Acyl-sn-glycero-3-phosphocholine + Arachidonate (R01317, EC 3.1.1.4). Catalysed by secretory phospholipase A2: PLA2G2C, PLA2G2E, PLA2G2F, 101107171, 101107420, 101107675, 101109935, PLA2G3, PLA2G12B, PLA2G1B, PLA2G12A, PLA2G5, PLA2G2D; phospholipase B1, membrane-associated: PLB1; cytosolic phospholipase A2: PLA2G4A, PLA2G4B, PLA2G4E, PLA2G4D, PLA2G4F; calcium-independent phospholipase A2: PLA2G6; HRAS-like suppressor 3: 101120029, PLAAT3.
  Arachidonate <=> 12(S)-HPETE. Arachidonate + Oxygen <=> 12(S)-HPETE (R01596, EC 1.13.11.31). Catalysed by arachidonate 12-lipoxygenase: 101113251, ALOX12 (101113685).
  12(S)-HPETE <=> Hepoxilin A3 (R07039, EC 5.4.4.7). Catalysed by hydroperoxy icosatetraenoate dehydratase/isomerase: ALOXE3 (101121693).
  12(S)-HPETE <=> Hepoxilin B3 (R07040, EC 5.4.4.7). Catalysed by hydroperoxy icosatetraenoate dehydratase/isomerase: ALOXE3.
  Arachidonate <=> 12(R)-HPETE. Arachidonate + Oxygen <=> 12(R)-HPETE (R07038, EC 1.13.11.-). Catalysed by arachidonate 12-lipoxygenase (R-type): ALOX12B (101105929).
  Arachidonate <=> 14,15-EET. Arachidonate + Oxygen + NADPH + H+ <=> 14,15-EET + NADP+ + H2O (R07048, EC 1.14.14.1). Catalysed by cytochrome P450 family 2 subfamily B: 105614373, 114117814, 114117992; cytochrome P450 family 2 subfamily C: CYP2C19, CYP2C18, 101106641, 101107056, 101107486, 101120535; cytochrome P450 family 2 subfamily J: 101121563, 101121820, CYP2J (768095).
  14,15-EET <=> 14,15-DHET. 14,15-EET + H2O <=> 14,15-DHET (R07108, EC 3.3.2.10). Catalysed by soluble epoxide hydrolase / lipid-phosphate phosphatase: EPHX2.
  Arachidonate <=> 11,12-EET. Arachidonate + Oxygen + NADPH + H+ <=> 11,12-EET + NADP+ + H2O (R07050, EC 1.14.14.1). Catalysed by cytochrome P450 family 2 subfamily B: 105614373, 114117814, 114117992; cytochrome P450 family 2 subfamily C: CYP2C19, CYP2C18, 101106641, 101107056, 101107486, 101120535; cytochrome P450 family 2 subfamily J: 101121563, 101121820, CYP2J; long-chain fatty acid omega-monooxygenase: 101105610, 114114831, 114114832.
  11,12-EET <=> 11,12-DHET. 11,12-EET + H2O <=> 11,12-DHET (R07109, EC 3.3.2.10). Catalysed by soluble epoxide hydrolase / lipid-phosphate phosphatase: EPHX2.
  Arachidonate <=> 8,9-EET. Arachidonate + Oxygen + NADPH + H+ <=> 8,9-EET + NADP+ + H2O (R07051, EC 1.14.14.1). Catalysed by cytochrome P450 family 2 subfamily B: 105614373, 114117814, 114117992; cytochrome P450 family 2 subfamily C: CYP2C19, CYP2C18, 101106641, 101107056, 101107486, 101120535; cytochrome P450 family 2 subfamily J: 101121563, 101121820, CYP2J.
  8,9-EET <=> 8,9-DHET. 8,9-EET + H2O <=> 8,9-DHET (R07110, EC 3.3.2.10). Catalysed by soluble epoxide hydrolase / lipid-phosphate phosphatase: EPHX2.
  Arachidonate <=> 5,6-EET. Arachidonate + Oxygen + NADPH + H+ <=> 5,6-EET + NADP+ + H2O (R07052, EC 1.14.14.1). Catalysed by cytochrome P450 family 2 subfamily B: 105614373, 114117814, 114117992; cytochrome P450 family 2 subfamily C: CYP2C19, CYP2C18, 101106641, 101107056, 101107486, 101120535; cytochrome P450 family 2 subfamily J: 101121563, 101121820, CYP2J.
  5,6-EET <=> 5,6-DHET. 5,6-EET + H2O <=> 5,6-DHET (R07111, EC 3.3.2.10). Catalysed by soluble epoxide hydrolase / lipid-phosphate phosphatase: EPHX2.
  Arachidonate <=> 8(S)-HPETE. Arachidonate + Oxygen <=> 8(S)-HPETE (R07053, EC 1.13.11.-). Catalysed by arachidonate 15-lipoxygenase (second type) / 8-lipoxygenase (S-type): 101121185.
  Prostaglandin H2 <=> Prostaglandin I2 (R02267, EC 5.3.99.4). Catalysed by prostacyclin synthase: PTGIS (101116418).
  Prostaglandin D2 <=> Prostaglandin H2. Prostaglandin H2 <=> Prostaglandin D2 (R02266, EC 5.3.99.2). Catalysed by prostaglandin-H2 D-isomerase: PTGDS (443192); prostaglandin-H2 D-isomerase / glutathione transferase: HPGDS.
  Thromboxane A2 <=> Prostaglandin H2. Prostaglandin H2 <=> Thromboxane A2 (R02268, EC 5.3.99.5). Catalysed by thromboxane-A synthase: TBXAS1 (101111361).
  Nicotinamide-beta-riboside <=> Nicotinamide. Nicotinamide-beta-riboside + Orthophosphate <=> Nicotinamide + alpha-D-Ribose 1-phosphate (R02294, EC 2.4.2.1). Catalysed by purine-nucleoside phosphorylase: 101105064, 114114873.
  Nicotinamide-beta-riboside <=> Nicotinamide D-ribonucleotide. Nicotinamide D-ribonucleotide + H2O <=> Nicotinamide-beta-riboside + Orthophosphate (R02323, EC 3.1.3.5). Catalysed by 5'-nucleotidase: NT5C1B, NT5DC4, NT5C2, NT5M, NT5C1A, NT5C; 5'-nucleotidase: NT5E.
  Nicotinamide D-ribonucleotide <=> NAD+. NAD+ + H2O <=> AMP + Nicotinamide D-ribonucleotide (R00103, EC 3.6.1.22, 3.6.1.9). Catalysed by ectonucleotide pyrophosphatase/phosphodiesterase family member 1/3: ENPP3, ENPP1; NAD+ diphosphatase: NUDT12, NUDT13.
  Nicotinamide D-ribonucleotide <=> NAD+. ATP + Nicotinamide D-ribonucleotide <=> Diphosphate + NAD+ (R00137, EC 2.7.7.1, 2.7.7.18). Catalysed by nicotinamide mononucleotide adenylyltransferase: NMNAT3, NMNAT1, NMNAT2.
  Nicotinamide D-ribonucleotide <=> Nicotinamide. Nicotinamide D-ribonucleotide + Diphosphate <=> Nicotinamide + 5-Phospho-alpha-D-ribose 1-diphosphate (R01271, EC 2.4.2.12). Catalysed by nicotinamide phosphoribosyltransferase: NAMPT (780506).
  Nicotinamide-beta-riboside <=> Nicotinamide D-ribonucleotide. ATP + Nicotinamide-beta-riboside <=> ADP + Nicotinamide D-ribonucleotide (R02324, EC 2.7.1.22). Catalysed by nicotinamide/nicotinate riboside kinase: NMRK2, NMRK1.
  Bilirubin <=> Bilirubin beta-diglucuronide. 2 UDP-glucuronate + Bilirubin <=> 2 UDP + Bilirubin beta-diglucuronide (R02389, EC 2.4.1.17). Catalysed by glucuronosyltransferase: UGT1A6, UGT1A1, UGT1A3, UGT1A4, UGT2B7, 101116729, 101117163, 101117764, 101118189, 101118447, 101119393, 101119640, 101122788, 101123042, 114112219, 114115345, 121816013, UGT1A9.
  Bilirubin <=> Biliverdin. Bilirubin + NAD+ <=> Biliverdin + NADH + H+ (R02391, EC 1.3.1.24). Catalysed by biliverdin reductase: BLVRA (101118353); biliverdin reductase / flavin reductase: BLVRB (101119750).
  Bilirubin <=> Biliverdin. Bilirubin + NADP+ <=> Biliverdin + NADPH + H+ (R02393, EC 1.3.1.24). Catalysed by biliverdin reductase: BLVRA; biliverdin reductase / flavin reductase: BLVRB.
  Cysteamine <=> Hypotaurine. Cysteamine + Oxygen <=> Hypotaurine (R02467, EC 1.13.11.19). Catalysed by cysteamine dioxygenase: ADO (101121567).
  Deoxycytidine <=> Deoxyuridine. Deoxycytidine + H2O <=> Deoxyuridine + Ammonia (R02485, EC 3.5.4.5). Catalysed by cytidine deaminase: CDA.
  Deoxyuridine <=> dUMP. ATP + Deoxyuridine <=> ADP + dUMP (R02099, EC 2.7.1.21). Catalysed by thymidine kinase: TK2, TK1.
  Deoxyuridine <=> dUMP. dUMP + H2O <=> Deoxyuridine + Orthophosphate (R02102, EC 3.1.3.5, 3.1.3.89). Catalysed by 5'-nucleotidase: NT5C1B, NT5DC4, NT5C2, NT5M, NT5C1A, NT5C; 5'-deoxynucleotidase: HDDC2; 5'-nucleotidase: NT5E.
  Deoxyuridine <=> Uracil. Deoxyuridine + Orthophosphate <=> Uracil + 2-Deoxy-D-ribose 1-phosphate (R02484, EC 2.4.2.3, 2.4.2.1). Catalysed by uridine phosphorylase: UPP1, UPP2; purine-nucleoside phosphorylase: 101105064, 114114873.
  (R)-Lactaldehyde <=> Methylglyoxal. (R)-Lactaldehyde + NAD+ <=> Methylglyoxal + NADH + H+ (R02527, EC 1.1.1.79). Catalysed by glyoxylate/hydroxypyruvate reductase: GRHPR.
  (R)-S-Lactoylglutathione <=> Methylglyoxal. (R)-S-Lactoylglutathione <=> Glutathione + Methylglyoxal (R02530, EC 4.4.1.5). Catalysed by lactoylglutathione lyase: GLO1 (101102520).
  Prostaglandin F2alpha <=> Prostaglandin E2. Prostaglandin F2alpha + NADP+ <=> Prostaglandin E2 + NADPH + H+ (R02581, EC 1.1.1.184, 1.1.1.189). Catalysed by carbonyl reductase 1: 101114408, 101114663, 101115172, 114110594; carbonyl reductase 2: 101107035; carbonyl reductase 3: 101115420.
  Prostaglandin E2 <=> Prostaglandin H2. Prostaglandin H2 <=> Prostaglandin E2 (R02265, EC 5.3.99.3). Catalysed by microsomal prostaglandin-E synthase 2: PTGES2 (101109261); microsomal prostaglandin-E synthase 1: PTGES (101104140); cytosolic prostaglandin-E synthase: PTGES3 (101101884), 114118052.
  N-Trimethyl-2-aminoethylphosphonate <=> CMP-N-trimethyl-2-aminoethylphosphonate. CTP + N-Trimethyl-2-aminoethylphosphonate <=> Diphosphate + CMP-N-trimethyl-2-aminoethylphosphonate (R02590, EC 2.7.7.15). Catalysed by choline-phosphate cytidylyltransferase: PCYT1B, PCYT1A.
  CMP-N-trimethyl-2-aminoethylphosphonate <=> Diacylglyceryl-N-trimethyl-2-aminoethylphosphonate. CMP-N-trimethyl-2-aminoethylphosphonate + 1,2-Diacyl-sn-glycerol <=> CMP + Diacylglyceryl-N-trimethyl-2-aminoethylphosphonate (R04922, EC 2.7.8.2). Catalysed by diacylglycerol cholinephosphotransferase: CHPT1; choline/ethanolamine phosphotransferase: CEPT1.
  beta-D-Fructose 2,6-bisphosphate <=> beta-D-Fructose 6-phosphate. beta-D-Fructose 2,6-bisphosphate + H2O <=> beta-D-Fructose 6-phosphate + Orthophosphate (R02731, EC 3.1.3.46). Catalysed by 6-phosphofructo-2-kinase / fructose-2,6-biphosphatase 3: PFKFB3 (101107621); fructose-2,6-bisphosphatase: TIGAR (101112723).
  beta-D-Fructose 6-phosphate <=> alpha-D-Glucose 6-phosphate. alpha-D-Glucose 6-phosphate <=> beta-D-Fructose 6-phosphate (R02740, EC 5.3.1.9). Catalysed by glucose-6-phosphate isomerase: GPI.
  2-Deoxy-D-ribose 1-phosphate <=> 2-Deoxy-D-ribose 5-phosphate (R02749, EC 5.4.2.7). Catalysed by phosphoglucomutase / phosphopentomutase: PGM2.
  2-Deoxy-D-ribose 5-phosphate <=> D-Glyceraldehyde 3-phosphate. 2-Deoxy-D-ribose 5-phosphate <=> D-Glyceraldehyde 3-phosphate + Acetaldehyde (R01066, EC 4.1.2.4). Catalysed by deoxyribose-phosphate aldolase: DERA (101103966), 101105149.
  2-Deoxy-D-ribose 5-phosphate <=> Deoxyribose. 2-Deoxy-D-ribose 5-phosphate + ADP <=> Deoxyribose + ATP (R02750, EC 2.7.1.15). Catalysed by ribokinase: RBKS.
  3-Oxoacyl-[acyl-carrier protein] <=> (3R)-3-Hydroxyacyl-[acyl-carrier protein]. (3R)-3-Hydroxyacyl-[acyl-carrier protein] + NADP+ <=> 3-Oxoacyl-[acyl-carrier protein] + NADPH + H+ (R02767, EC 1.1.1.-). Catalysed by carbonyl reductase 4 / 3-oxoacyl-[acyl-carrier protein] reductase beta subunit: 101111166, CBR4.
  (3R)-3-Hydroxyacyl-[acyl-carrier protein] <=> trans-2,3-Dehydroacyl-[acyl-carrier protein]. (3R)-3-Hydroxyacyl-[acyl-carrier protein] <=> trans-2,3-Dehydroacyl-[acyl-carrier protein] + H2O (R10208, EC 4.2.1.-). Catalysed by 3-hydroxyacyl-thioester dehydratase, animal type: HTD2.
  P1,P4-Bis(5'-xanthosyl) tetraphosphate <=> XTP. P1,P4-Bis(5'-xanthosyl) tetraphosphate + H2O <=> XTP + Xanthosine 5'-phosphate (R02805, EC 3.6.1.17). Catalysed by bis(5'-nucleosidyl)-tetraphosphatase: NUDT2.
  XTP <=> Xanthosine 5'-phosphate. XTP + H2O <=> Xanthosine 5'-phosphate + Diphosphate (R02720, EC 3.6.1.66). Catalysed by XTP/dITP diphosphohydrolase: ITPA.
  21-Deoxycortisol <=> Cortisol. 21-Deoxycortisol + [Reduced NADPH---hemoprotein reductase] + Oxygen <=> Cortisol + [Oxidized NADPH---hemoprotein reductase] + H2O (R02838, EC 1.14.14.16). Catalysed by steroid 21-monooxygenase: 105612707, 114108679.
  5-Hydroxyindoleacetaldehyde <=> Serotonin. Serotonin + H2O + Oxygen <=> 5-Hydroxyindoleacetaldehyde + Ammonia + Hydrogen peroxide (R02908, EC 1.4.3.4). Catalysed by monoamine oxidase: MAOA, MAOB.
  Pantetheine <=> Pantetheine 4'-phosphate. ATP + Pantetheine <=> ADP + Pantetheine 4'-phosphate (R02971, EC 2.7.1.33). Catalysed by type II pantothenate kinase: PANK2, PANK3, PANK1.
  Pantetheine <=> Pantothenate. Pantetheine + H2O <=> Pantothenate + Cysteamine (R02973, EC 3.5.1.92). Catalysed by pantetheine hydrolase: VNN1 (101105005), VNN2 (101105417).
  Leukotriene B4 <=> Leukotriene A4. Leukotriene A4 + H2O <=> Leukotriene B4 (R03057, EC 3.3.2.6). Catalysed by leukotriene-A4 hydrolase: LTA4H (101121761).
  Leukotriene A4 <=> 5(S)-HPETE. 5(S)-HPETE <=> Leukotriene A4 + H2O (R03058, EC 1.13.11.34). Catalysed by arachidonate 5-lipoxygenase: ALOX5 (101117390).
  5(S)-HPETE <=> Arachidonate. Arachidonate + Oxygen <=> 5(S)-HPETE (R01595, EC 1.13.11.34). Catalysed by arachidonate 5-lipoxygenase: ALOX5.
  5(S)-HPETE <=> 5(S)-HETE. 2 Glutathione + 5(S)-HPETE <=> Glutathione disulfide + 5(S)-HETE + H2O (R07034, EC 1.11.1.12). Catalysed by phospholipid-hydroperoxide glutathione peroxidase: GPX4.
  Leukotriene C4 <=> Leukotriene A4. Leukotriene A4 + Glutathione <=> Leukotriene C4 (R03059, EC 4.4.1.20). Catalysed by leukotriene-C4 synthase: LTC4S (101119304).
  3-Mercaptolactate <=> Mercaptopyruvate. 3-Mercaptolactate + NAD+ <=> Mercaptopyruvate + NADH + H+ (R03104, EC 1.1.1.27). Catalysed by L-lactate dehydrogenase: LDHAL6B, LDHB, 101118315, 114118359, LDHA.
  N-Formyl-L-aspartate <=> L-Aspartate. N-Formyl-L-aspartate + H2O <=> Formate + L-Aspartate (R00526, EC 3.5.1.15). Catalysed by aspartoacylase: ASPA.
  4-Trimethylammoniobutanal <=> 4-Trimethylammoniobutanoate. 4-Trimethylammoniobutanal + NAD+ + H2O <=> 4-Trimethylammoniobutanoate + NADH + H+ (R03283, EC 1.2.1.3, 1.2.1.47). Catalysed by aldehyde dehydrogenase (NAD+): ALDH1B1, ALDH16A1, ALDH2, ALDH3A2; aldehyde dehydrogenase family 9 member A1: ALDH9A1; aldehyde dehydrogenase family 7 member A1: ALDH7A1.
  4-Trimethylammoniobutanoate <=> Carnitine. 4-Trimethylammoniobutanoate + 2-Oxoglutarate + Oxygen <=> Carnitine + Succinate + CO2 (R02397, EC 1.14.11.1). Catalysed by gamma-butyrobetaine dioxygenase: BBOX1 (101115823).
  D-myo-Inositol 1,3-bisphosphate <=> Inositol 1-phosphate. D-myo-Inositol 1,3-bisphosphate + H2O <=> Inositol 1-phosphate + Orthophosphate (R03330, EC 3.1.3.64). Catalysed by myotubularin: MTM1.
  Protein lysine <=> Procollagen 5-hydroxy-L-lysine. Protein lysine + 2-Oxoglutarate + Oxygen <=> Procollagen 5-hydroxy-L-lysine + Succinate + CO2 (R03376, EC 1.14.11.4). Catalysed by procollagen-lysine,2-oxoglutarate 5-dioxygenase 1: PLOD1 (101111306); procollagen-lysine,2-oxoglutarate 5-dioxygenase 2: PLOD2 (101103613); lysyl hydroxylase/galactosyltransferase/glucosyltransferase: PLOD3 (101121738).
  Procollagen 5-hydroxy-L-lysine <=> 5-(D-Galactosyloxy)-L-lysine-procollagen. UDP-alpha-D-galactose + Procollagen 5-hydroxy-L-lysine <=> UDP + 5-(D-Galactosyloxy)-L-lysine-procollagen (R03380, EC 2.4.1.50). Catalysed by collagen beta-1,O-galactosyltransferase: COLGALT2 (101107209), COLGALT1 (101114107); lysyl hydroxylase/galactosyltransferase/glucosyltransferase: PLOD3.
  L-Hydroxylysine <=> 5-Phosphooxy-L-lysine. GTP + L-Hydroxylysine <=> GDP + 5-Phosphooxy-L-lysine (R03378, EC 2.7.1.81). Catalysed by hydroxylysine kinase: HYKK (101122555).
  5-Phosphooxy-L-lysine <=> L-2-Aminoadipate 6-semialdehyde. 5-Phosphooxy-L-lysine + H2O <=> L-2-Aminoadipate 6-semialdehyde + Ammonia + Orthophosphate (R10270, EC 4.2.3.134). Catalysed by 5-phosphonooxy-L-lysine phospho-lyase: PHYKPL (101108046).
  1-(1-Alkenyl)-sn-glycero-3-phosphoethanolamine <=> sn-Glycero-3-phosphoethanolamine. 1-(1-Alkenyl)-sn-glycero-3-phosphoethanolamine + H2O <=> Aldehyde + sn-Glycero-3-phosphoethanolamine (R03415, EC 3.3.2.2). Catalysed by alkenylglycerophosphocholine hydrolase: TMEM86A (101121641), TMEM86B (101121701).
  N6,N6,N6-Trimethyl-L-lysine <=> (3S)-3-Hydroxy-N6,N6,N6-trimethyl-L-lysine. N6,N6,N6-Trimethyl-L-lysine + 2-Oxoglutarate + Oxygen <=> (3S)-3-Hydroxy-N6,N6,N6-trimethyl-L-lysine + Succinate + CO2 (R03451, EC 1.14.11.8). Catalysed by trimethyllysine dioxygenase: TMLHE (101106308).
  1D-myo-Inositol 3,4,5,6-tetrakisphosphate <=> 1D-myo-Inositol 1,3,4,5,6-pentakisphosphate. ATP + 1D-myo-Inositol 3,4,5,6-tetrakisphosphate <=> ADP + 1D-myo-Inositol 1,3,4,5,6-pentakisphosphate (R03479, EC 2.7.1.134). Catalysed by inositol-1,3,4-trisphosphate 5/6-kinase / inositol-tetrakisphosphate 1-kinase: ITPK1.
  Phylloquinone <=> Vitamin K1 epoxide. Phylloquinone + Oxidized dithiothreitol + H2O <=> Vitamin K1 epoxide + Dithiothreitol (R03511, EC 1.17.4.4). Catalysed by vitamin-K-epoxide reductase (warfarin-sensitive): VKORC1L1 (101108541), VKORC1 (105604738).
  Vitamin K1 epoxide <=> Phylloquinol. Gla protein + Vitamin K1 epoxide + H2O <=> Gla protein precursor + Phylloquinol + CO2 + Oxygen (R05144, EC 4.1.1.90). Catalysed by vitamin K-dependent gamma-carboxylase: GGCX (443129).
  2-Hydroxyglutarate <=> 2-Oxoglutarate. 2-Hydroxyglutarate + FAD <=> 2-Oxoglutarate + FADH2 (R03534, EC 1.1.99.2). Catalysed by 2-hydroxyglutarate dehydrogenase: L2HGDH (101121015).
  Carbamate <=> Carbamoyl phosphate. ATP + Carbamate <=> ADP + Carbamoyl phosphate (R01395, EC 6.3.5.5). Catalysed by carbamoyl-phosphate synthase / aspartate carbamoyltransferase / dihydroorotase: CAD.
  L-Selenocysteine <=> L-Alanine + Hydrogen selenide. L-Selenocysteine + Reduced acceptor <=> Hydrogen selenide + L-Alanine + Acceptor (R03599, EC 4.4.1.16). Catalysed by selenocysteine lyase: SCLY (101110111).
  Hydrogen selenide <=> Selenophosphoric acid. ATP + Hydrogen selenide + H2O <=> AMP + Selenophosphoric acid + Orthophosphate (R03595, EC 2.7.9.3). Catalysed by selenide, water dikinase: SEPHS1 (101107459), SEPHS2 (101122245).
  Selenophosphoric acid <=> L-Selenocysteinyl-tRNA(Sec). O-Phosphoseryl-tRNA(Sec) + Selenophosphoric acid + H2O <=> L-Selenocysteinyl-tRNA(Sec) + 2 Orthophosphate (R08224, EC 2.9.1.2). Catalysed by O-phospho-L-seryl-tRNASec:L-selenocysteinyl-tRNA synthase: SEPSECS (101105573).
  (9Z,11E)-(13S)-13-Hydroperoxyoctadeca-9,11-dienoic acid <=> Linoleate. Linoleate + Oxygen <=> (9Z,11E)-(13S)-13-Hydroperoxyoctadeca-9,11-dienoic acid (R03626, EC 1.13.11.33). Catalysed by arachidonate 15-lipoxygenase: ALOX15 (101116587).
  Linoleate <=> Phosphatidylcholine. Phosphatidylcholine + H2O <=> 1-Acyl-sn-glycero-3-phosphocholine + Linoleate (R07064, EC 3.1.1.4). Catalysed by secretory phospholipase A2: PLA2G2C, PLA2G2E, PLA2G2F, 101107171, 101107420, 101107675, 101109935, PLA2G3, PLA2G12B, PLA2G1B, PLA2G12A, PLA2G5, PLA2G2D; phospholipase B1, membrane-associated: PLB1; cytosolic phospholipase A2: PLA2G4A, PLA2G4B, PLA2G4E, PLA2G4D, PLA2G4F; calcium-independent phospholipase A2: PLA2G6; HRAS-like suppressor 3: 101120029, PLAAT3.
  Glutaminyl-tRNA <=> L-Glutamine. ATP + L-Glutamine + tRNA(Gln) <=> AMP + Diphosphate + Glutaminyl-tRNA (R03652, EC 6.1.1.18). Catalysed by glutaminyl-tRNA synthetase: QARS1 (101106974).
  L-Dopachrome <=> 5,6-Dihydroxyindole-2-carboxylate (R03673, EC 5.3.3.12). Catalysed by dopachrome tautomerase: DCT (100170232).
  5,6-Dihydroxyindole-2-carboxylate <=> 5,6-Indolequinone-2-carboxylic acid. 2 5,6-Dihydroxyindole-2-carboxylate + Oxygen <=> 2 5,6-Indolequinone-2-carboxylic acid + 2 H2O (R08965, EC 1.14.18.-). Catalysed by tyrosinase-related protein 1: TYRP1 (100034666).
  5,6-Dihydroxyindole <=> Indole-5,6-quinone. 2 5,6-Dihydroxyindole + Oxygen <=> 2 Indole-5,6-quinone + 2 H2O (R04884, EC 1.14.18.1). Catalysed by tyrosinase: TYR.
  2-Dehydro-3-deoxy-L-fuconate <=> L-Fuconate. L-Fuconate <=> 2-Dehydro-3-deoxy-L-fuconate + H2O (R03688, EC 4.2.1.68). Catalysed by L-fuconate dehydratase: ENOSF1 (101104113).
  Aminoacetone <=> Methylglyoxal. Aminoacetone + H2O + Oxygen <=> Methylglyoxal + Ammonia + Hydrogen peroxide (R02529, EC 1.4.3.21, 1.4.3.4). Catalysed by monoamine oxidase: MAOA, MAOB; primary-amine oxidase: AOC2, AOC3, 101112584, 101112834, 101113086.
  Linoleoyl-CoA <=> gamma-Linolenoyl-CoA. Linoleoyl-CoA + 2 Ferrocytochrome b5 + Oxygen + 2 H+ <=> gamma-Linolenoyl-CoA + 2 Ferricytochrome b5 + 2 H2O (R03814, EC 1.14.19.3). Catalysed by acyl-CoA 6-desaturase (Delta-6 desaturase): FADS2 (101108615).
  Phylloquinone <=> Phylloquinol. Phylloquinone + NADH + H+ <=> Phylloquinol + NAD+ (R03816, EC 1.6.5.2). Catalysed by NAD(P)H dehydrogenase (quinone): NQO1.
  Tryparedoxin <=> Tryparedoxin disulfide. 2'-Deoxyribonucleoside diphosphate + Tryparedoxin disulfide + H2O <=> Ribonucleoside diphosphate + Tryparedoxin (R08363, EC 1.17.4.1). Catalysed by ribonucleoside-diphosphate reductase subunit M1: RRM1; ribonucleoside-diphosphate reductase subunit M2: RRM2, RRM2B, 114118388.
